One subsystem of AAA027J17Balanced (celawson87/reverseEcology), a genome-scale metabolic model of an organism or community that the file does not name: 9 reactions and 2 genes.

reaction | equation | compartment | EC | gene rule | PMID
(S)-3-Hydroxyisobutyryl-CoA hydro-lyase | H2O + Methacrylyl-CoA <-> (S)-3-Hydroxyisobutyryl-CoA | cytoplasm | 4.2.1.17 | kb|g.236159.CDS.241 or kb|g.236159.CDS.942 | -
(S)-3-Hydroxytetradecanoyl-CoA hydro-lyase | (S)-3-Hydroxytetradecanoyl-CoA <-> H2O + (2E)-Tetradecenoyl-CoA | cytoplasm | 4.2.1.17, 4.2.1.74 | kb|g.236159.CDS.241 or kb|g.236159.CDS.942 | -
(S)-Hydroxydecanoyl-CoA hydro-lyase | (S)-Hydroxydecanoyl-CoA <-> H2O + (2E)-Decenoyl-CoA | cytoplasm | 4.2.1.17, 4.2.1.74 | kb|g.236159.CDS.241 or kb|g.236159.CDS.942 | -
(S)-3-Hydroxydodecanoyl-CoA hydro-lyase | (S)-3-Hydroxydodecanoyl-CoA <-> H2O + (2E)-Dodecenoyl-CoA | cytoplasm | 4.2.1.17, 4.2.1.74 | kb|g.236159.CDS.241 or kb|g.236159.CDS.942 | -
(S)-3-Hydroxybutanoyl-CoA hydro-lyase | (S)-3-Hydroxybutyryl-CoA <-> Crotonyl-CoA + H2O | cytoplasm | 4.2.1.17 | kb|g.236159.CDS.241 or kb|g.236159.CDS.942 | -
(S)-Hydroxyhexanoyl-CoA hydro-lyase | (S)-Hydroxyhexanoyl-CoA <-> H2O + (2E)-Hexenoyl-CoA | cytoplasm | 4.2.1.17, 4.2.1.74 | kb|g.236159.CDS.241 or kb|g.236159.CDS.942 | -
(2S,3S)-3-Hydroxy-2-methylbutanoyl-CoA hydro-liase | 2-methyl-3-hydroxy-butyryl-CoA <-> H2O + Tiglyl-CoA | cytoplasm | 4.2.1.17 | kb|g.236159.CDS.241 or kb|g.236159.CDS.942 | -
(S)-3-Hydroxyhexadecanoyl-CoA hydro-lyase | (S)-3-Hydroxyhexadecanoyl-CoA <-> H2O + (2E)-Hexadecenoyl-CoA | cytoplasm | 4.2.1.17, 4.2.1.74 | kb|g.236159.CDS.241 or kb|g.236159.CDS.942 | -
(S)-Hydroxyoctanoyl-CoA hydro-lyase | (S)-Hydroxyoctanoyl-CoA <-> H2O + (2E)-Octenoyl-CoA | cytoplasm | 4.2.1.17, 4.2.1.74 | kb|g.236159.CDS.241 or kb|g.236159.CDS.942 | -

Genes: kb|g.236159.CDS.241, kb|g.236159.CDS.942

Subsystem: Anaerobic benzoate metabolism|Isoleucine degradation|Acetyl-CoA fermentation to Butyrate|Polyhydroxybutyrate metabolism|Fatty acid degradation regulons|Butanol Biosynthesis|Carbonate Biomineralization|n-Phenylalkanoic acid degradation|Valine degradation